Lactobacillus amylophilus DSM 20533 = JCM 1125 (Tjmoutinho/Lactobacillus): Thiamine metabolism
Organism: Amylolactobacillus amylophilus DSM 20533 = JCM 1125
5 reactions and 4 genes.
The model file names no subsystems; reactions are grouped by the subsystem or pathway that their identifiers have in BiGG, VMH, KEGG or MetaCyc, so a group may be only a fragment of its pathway.

reaction | equation | compartment | EC | gene rule | PMID
rxn00440_c: ATP:thiamine diphosphotransferase | ATP + Thiamin <-> AMP + TPP + H+ | cytosol | 2.7.6.2 | 1423721_._4_._peg_._800 | -
rxn00438_c: ATP:thiamin-phosphate phosphotransferase | ATP + H+ + Thiamine phosphate <-> ADP + TPP | cytosol | 2.7.4.16 | 1423721_._4_._peg_._659 | -
rxn01537_c: Thiamin hydrolase | H2O + Thiamin -> H+ + Toxopyrimidine + 4-Methyl-5--2-hydroxyethyl-thiazole | cytosol | 3.5.99.2 | 1423721_._4_._peg_._1548 | -
rxn02484_c: ATP:4-amino-5-hydroxymethyl-2-methylpyrimidine 5-phosphotransferase | ATP + Toxopyrimidine <-> ADP + H+ + 4-Amino-5-phosphomethyl-2-methylpyrimidine | cytosol | 2.7.1.49 | 1423721_._4_._peg_._83 | -
rxn03108_c: ATP:4-amino-2-methyl-5-phosphomethylpyrimidine phosphotransferase | ATP + H+ + 4-Amino-5-phosphomethyl-2-methylpyrimidine <-> ADP + 4-Amino-2-methyl-5-diphosphomethylpyrimidine | cytosol | 2.7.4.7 | 1423721_._4_._peg_._83 | -